573.0 (lanl/friendlyNets): biotin biosynthesis I
Organism: Klebsiella pneumoniae
10 reactions and 8 genes.
The model file names no subsystems; reactions are grouped by the subsystem or pathway that their identifiers have in BiGG, VMH, KEGG or MetaCyc, so a group may be only a fragment of its pathway.

1. rxn41452_c0, EC 2.1.1.197
   S-Adenosyl-L-methionine + Malonyl-acyl-carrierprotein- ⇌ S-Adenosyl-homocysteine + Malonyl-acp-methyl-ester  (cytosol)
   Genes: WP_004142100.1

2. 3-oxo-glutaryl-[acp] methyl ester synthase (rxn47768_c0)
   Malonyl-acp-methyl-ester + Malonyl-acyl-carrierprotein- ⇌ CO2 + ACP + 3-Ketoglutaryl-ACP-methyl-ester  (cytosol)
   Genes: WP_002913291.1 or WP_014343080.1 or WP_002900666.1

3. 3-oxo-glutaryl-[acp] methyl ester reductase (rxn21857_c0), EC 1.1.1.100
   3-Ketoglutaryl-ACP-methyl-ester + NADPH + H+ ⇌ 3-Hydroxyglutaryl-ACP-methyl-ester + NADP  (cytosol)
   Genes: WP_002899294.1

4. RXN-11477 (rxn21858_c0), EC 4.2.1.59
   3-Hydroxyglutaryl-ACP-methyl-ester → H2O + Enoylglutaryl-ACP-methyl-esters  (cytosol)
   Genes: WP_004145858.1

5. RXN-11478 (rxn21859_c0), EC 1.3.1.10
   Enoylglutaryl-ACP-methyl-esters + NADPH + H+ ⇌ Glutaryl-ACP-methyl-esters + NADP  (cytosol)
   Genes: WP_004140277.1

6. RXN-11479 (rxn21860_c0), EC 2.3.1.41
   Malonyl-acyl-carrierprotein- + Glutaryl-ACP-methyl-esters → CO2 + ACP + 3-Ketopimeloyl-ACP-methyl-esters  (cytosol)
   Genes: WP_002913291.1

7. 3-oxo-pimeloyl-[acp] methyl ester reductase (rxn21861_c0), EC 1.1.1.100
   3-Ketopimeloyl-ACP-methyl-esters + NADPH + H+ ⇌ NADP + 3-hydroxypimeloyl-ACP-methyl-esters  (cytosol)
   Genes: WP_002899294.1

8. RXN-11481 (rxn21862_c0), EC 4.2.1.59
   3-hydroxypimeloyl-ACP-methyl-esters → H2O + Enoylpimeloyl-ACP-methyl-esters  (cytosol)
   Genes: WP_004145858.1

9. RXN-11482 (rxn21863_c0), EC 1.3.1.10
   Enoylpimeloyl-ACP-methyl-esters + NADPH + H+ ⇌ NADP + O-[S-(6-methoxycarbonylhexanoyl)pantetheine-4'-phosphoryl]-L-serine(1-) residue  (cytosol)
   Genes: WP_004140277.1

10. biotin synthase (rxn17731_c0), EC 2.8.1.6
   2 S-Adenosyl-L-methionine + L-Cysteine + Dethiobiotin → L-Alanine + 2 L-Methionine + BIOT + 2 5'-Deoxyadenosine  (cytosol)
   Genes: WP_002895580.1